AGORA2 Staphylococcus aureus M0351: Valine, leucine, and isoleucine metabolism
Organism: Staphylococcus aureus M0351
33 reactions and 26 genes.

reaction | equation | compartment | EC | gene rule | PMID
(S)-2-methylbutanoyl-CoA:enzyme N6-(dihydrolipoyl)lysine S-(2-methylbutanoyl)transferase | 2-methylbutanoyl-CoA(4-) + dihydrolipoamide ⇌ S-(2-Methylbutanoyl)-dihydrolipoamide + CoA | cytosol | 2.3.1.168 | UGW_RS11370 | -
3-methylbutanoyl-CoA:enzyme N6-(dihydrolipoyl)lysine | dihydrolipoamide + Isovaleryl-CoA ⇌ S-(2-Methylbutanoyl)-dihydrolipoamide + CoA | cytosol | 2.3.1.168 | UGW_RS11370 | -
LPAMMBT2 | 2-Methyl-1-hydroxybutyl-TPP + lipoamide ⇌ S-(2-Methylbutanoyl)-dihydrolipoamide + Thiamine diphosphate | cytosol | 1.2.4.4 | UGW_RS11375 and UGW_RS11380 | -
Branched-chain alpha-keto acid dehydrogenase, E1 component, beta subunit (EC 1.2.4.4) | 3-methyl-2-oxobutanoate + H+ + Thiamine diphosphate → 2-Methyl-1-hydroxypropyl-TPP + CO2 | cytosol | 1.2.4.4 | UGW_RS11380 and UGW_RS11375 | -
LPAMMPT | 2-Methyl-1-hydroxypropyl-TPP + lipoamide ⇌ S-(2-Methylpropanoyl)-dihydrolipoamide + Thiamine diphosphate | cytosol | 1.2.4.4 | UGW_RS11380 and UGW_RS11375 | -
2-methylpropanoyl-coa[c]:enzyme N6-(dihydrolipoyl)lysine | dihydrolipoamide + isobutyryl-CoA(4-) ⇌ S-(2-Methylpropanoyl)-dihydrolipoamide + CoA | cytosol | 2.3.1.168 | UGW_RS11370 | -
3 methyl 2 oxopentanoate decarboxylase | 3-methyl-2-oxopentanoate + H+ + Thiamine diphosphate → 2-Methyl-1-hydroxybutyl-TPP + CO2 | cytosol | 1.2.4.4 | UGW_RS11380 and UGW_RS11375 | -
4-methyl-2-oxopentanoate decarboxylase | 4-methyl-2-oxopentanoate + H+ + Thiamine diphosphate → 3-Methyl-1-hydroxybutyl-TPP + CO2 | cytosol | 1.2.4.4 | UGW_RS11375 and UGW_RS11380 | -
LPAMMBT | 3-Methyl-1-hydroxybutyl-TPP + lipoamide ⇌ S-(3-Methylbutanoyl)-dihydrolipoamide + Thiamine diphosphate | cytosol | 1.2.4.4 | UGW_RS11380 and UGW_RS11375 | -
(S)-2-Aceto-2-hydroxybutanoate pyruvate-lyase (carboxylating) | 2-Oxobutanoate + Hydroxy ethyl Thiamin diphosphate ⇌ (S)-2-Aceto-2-hydroxybutanoate + Thiamine diphosphate | cytosol | 2.2.1.6 | 1158524.3.2006_6.peg or 1158524.3.2007_7.peg | -
(S)-2-Aceto-2-hydroxybutanoate isomerase | (S)-2-Aceto-2-hydroxybutanoate ⇌ (R)-3-Hydroxy-3-methyl-2-oxopentanoate | cytosol | 1.1.1.86, 5.4.99.3 | UGW_RS14200 | -
(R)-2,3-Dihydroxy-3-methylpentanoate:NADP+ oxidoreductase | (R)-2,3-Dihydroxy-3-methylpentanoate + NADP+ ⇌ (R)-3-Hydroxy-3-methyl-2-oxopentanoate + H+ + NADPH | cytosol | 1.1.1.86 | UGW_RS14200 | -
ketol-acid reductoisomerase (2-Acetolactate) | (S)-2-Aceto-2-hydroxybutanoate + H+ + NADPH ⇌ (R)-2,3-Dihydroxy-3-methylpentanoate + NADP+ | cytosol | 1.1.1.86 | 1158524.3.2008.peg | -
Dihydroxy-acid dehydratase (2,3-dihydroxy-3-methylpentanoate) | (R)-2,3-Dihydroxy-3-methylpentanoate → 3-methyl-2-oxopentanoate + H2O | cytosol | 4.2.1.9 | 1158524.3.2005.peg | -
Isoleucine Transaminase | 2-Oxoglutarate + L-isoleucine ⇌ 3-methyl-2-oxopentanoate + L-glutamate | cytosol | 2.6.1.42 | 1158524.3.526_18.peg | -
Leucine Transaminase | 2-Oxoglutarate + L-leucine ⇌ 4-methyl-2-oxopentanoate + L-glutamate | cytosol | 2.6.1.42, 2.6.1.6, 2.6.1.67 | 1158524.3.526_18.peg | -
Valine Transaminase | 2-Oxoglutarate + L-valine ⇌ 3-methyl-2-oxobutanoate + L-glutamate | cytosol | 2.6.1.42, 2.6.1.6 | 1158524.3.526_18.peg | -
3-methyl-2-oxobutanoate synthase | 3-Carboxy-3-hydroxy-4-methylpentanoate + CoA + H+ ⇌ 3-methyl-2-oxobutanoate + Acetyl-CoA + H2O | cytosol | 2.3.3.13, 4.1.3.12 | 1158524.3.2009.peg | -
pyruvatethiamin diphosphate acetaldehydetransferase | H+ + Pyruvate + Thiamine diphosphate → CO2 + Hydroxy ethyl Thiamin diphosphate | cytosol | 2.2.1.6 | UGW_RS04905 or (UGW_RS14190 and UGW_RS14195) or UGW_RS14975 or (UGW_RS09295 and UGW_RS09300) | -
2-Acetolactate pyruvate-lyase (carboxylating) | (S)-2-Acetolactate + Thiamine diphosphate ⇌ Hydroxy ethyl Thiamin diphosphate + Pyruvate | cytosol | 2.2.1.6 | 1158524.3.2006_6.peg or 1158524.3.2007_7.peg | -
Lipoamide synthase | S-Acetyldihydrolipoamide + Thiamine diphosphate → Hydroxy ethyl Thiamin diphosphate + lipoamide | cytosol | 1.2.4.1 | UGW_RS09300 and UGW_RS09295 | -
(S)-2-methylbutanoyl-CoA:oxygen 2,3-oxidoreductase | 2 2-methylbutanoyl-CoA(4-) + O2 → 2 2-methylcrotonoyl-CoA(4-) + 2 H2O | cytosol | 1.3.8.1 | UGW_RS04840 or UGW_RS15340 | -
dihydroxy-acid dehydratase (2,3-dihydroxy-3-methylbutanoate) | (R)-2,3-Dihydroxy-3-methylbutanoate → 3-methyl-2-oxobutanoate + H2O | cytosol | 4.2.1.9 | 1158524.3.2005.peg | -
3 hydroxyisobutyrate dehydrogenase | 3-hydroxy-2-methylpropanoate + NAD+ → 2-methyl-3-oxopropanoate + H+ + NADH | cytosol | 1.1.1.31 | UGW_RS05120 or UGW_RS15640 | -
(2R,3S)-3-methylmalate:NAD+ oxidoreductase | D-erythro-3-Methylmalate + NAD+ → 2-Oxobutanoate + CO2 + NADH | cytosol | - | 1158524.3.2010.peg | -
3-isopropylmalate dehydrogenase (EC 1.1.1.85) | 3-Carboxy-2-hydroxy-4-methylpentanoate + NAD+ ⇌ 3-Carboxy-4-methyl-2-oxopentanoate + H+ + NADH | cytosol | 1.1.1.85 | 1158524.3.2010.peg | -
2-Oxo-4-methyl-3-carboxypentanoate decarboxylation | 3-Carboxy-4-methyl-2-oxopentanoate + H+ → 4-methyl-2-oxopentanoate + CO2 | cytosol | 1.1.1.85 | - | -
3-isopropylmalate dehydratase | 3-Carboxy-2-hydroxy-4-methylpentanoate ⇌ 2-Isopropylmaleate + H2O | cytosol | 4.2.1.33 | 1158524.3.2011_15.peg or 1158524.3.2012_16.peg | -
2-isopropylmalate hydratase | 2-Isopropylmaleate + H2O ⇌ 3-Carboxy-3-hydroxy-4-methylpentanoate | cytosol | 4.2.1.33 | 1158524.3.2011_15.peg or 1158524.3.2012_16.peg | -
ketol-acid reductoisomerase (2,3-dihydroxy-3-methylbutanoate) | (R)-2,3-Dihydroxy-3-methylbutanoate + NADP+ ⇌ (S)-2-Acetolactate + H+ + NADPH | cytosol | 1.1.1.86 | 1158524.3.2008.peg | -
(S)-2-Acetolactate isomerase | (S)-2-Acetolactate ⇌ 2-Oxo-3-hydroxyisovalerate | cytosol | 5.4.99.3, 1.1.1.86 | 1158524.3.2008.peg | -
ketol-acid reductoisomerase (2,3-dihydroxy-3-methylbutanoate) | (R)-2,3-Dihydroxy-3-methylbutanoate + NADP+ ⇌ 2-Oxo-3-hydroxyisovalerate + H+ + NADPH | cytosol | 1.1.1.86 | 1158524.3.2008.peg | -
2-Methylacetyl-CoA thiolase | 2-methylacetoacetyl-CoA(4-) + CoA → Acetyl-CoA + Propanoyl-CoA | cytosol | 2.3.1.16 | UGW_RS05115 or UGW_RS05715 or UGW_RS06860 | -

Genes: UGW_RS14200, UGW_RS11370, UGW_RS11380, UGW_RS11375, 1158524.3.2009.peg, 1158524.3.2006_6.peg, 1158524.3.2007_7.peg, UGW_RS04905, UGW_RS14190, UGW_RS14195, UGW_RS14975, UGW_RS09295, UGW_RS09300, UGW_RS04840, UGW_RS15340, 1158524.3.2008.peg, 1158524.3.2005.peg, UGW_RS05120, UGW_RS15640, 1158524.3.526_18.peg, 1158524.3.2010.peg, 1158524.3.2011_15.peg, 1158524.3.2012_16.peg, UGW_RS05115, UGW_RS05715, UGW_RS06860